One subsystem of AGORA2 Salmonella enterica subsp enterica serovar Agona str 08 A 05, a genome-scale metabolic model of Salmonella enterica subsp enterica serovar Agona str 08 A 05, version 2.01: 13 reactions and 13 genes.

1. adenylsuccinate lyase, EC 4.3.2.2
   N6-(1,2-Dicarboxyethyl)-AMP <=> AMP + Fumarate  (cytosol)
   Genes: (SA08_RS21320 or WP_000423763.1) or (SA08_RS21320 or WP_000423763.1)

2. adenylosuccinate lyase, EC 4.3.2.2
   (S)-2-[5-Amino-1-(5-phospho-D-ribosyl)imidazole-4-carboxamido]succinate <=> 5-Amino-1-(5-Phospho-D-ribosyl)imidazole-4-carboxamide + Fumarate  (cytosol)
   Genes: (SA08_RS21320 or WP_000423763.1) or (WP_000423763.1 or SA08_RS21320)

3. Phosphoribosylaminoimidazolecarboxamide Formyltransferase, EC 2.1.2.3
   10-Formyltetrahydrofolate + 5-Amino-1-(5-Phospho-D-ribosyl)imidazole-4-carboxamide <=> 5-Formamido-1-(5-phospho-D-ribosyl)imidazole-4-carboxamide + 5,6,7,8-Tetrahydrofolate  (cytosol)
   Genes: 1265637.3.4770_12.peg

4. IMP Cyclohydrolase, EC 2.1.2.3, 3.5.4.10
   H2O + IMP <=> 5-Formamido-1-(5-phospho-D-ribosyl)imidazole-4-carboxamide  (cytosol)
   Genes: 1265637.3.4770_12.peg

5. Glutamine Phosphoribosyldiphosphate Amidotransferase, EC 2.4.2.14
   L-glutamine + H2O + 5-Phospho-alpha-D-ribose 1-diphosphate => L-glutamate + Diphosphate + 5-Phospho-beta-D-ribosylamine  (cytosol)
   Genes: 1265637.3.172.peg

6. phosphoribosylglycinamide synthetase, EC 6.3.4.13
   ATP + Glycine + 5-Phospho-beta-D-ribosylamine => ADP + N1-(5-Phospho-D-ribosyl)glycinamide + H+ + phosphate  (cytosol)
   Genes: 1265637.3.4771.peg

7. phosphoribosylglycinamide formyltransferase, irreversible, EC 2.1.2.2
   10-Formyltetrahydrofolate + N1-(5-Phospho-D-ribosyl)glycinamide => N2-Formyl-N1-(5-phospho-D-ribosyl)glycinamide + H+ + 5,6,7,8-Tetrahydrofolate  (cytosol)
   Genes: 1265637.3.2084_3.peg

8. Phosphoribosylformylglycinamidine Synthase, EC 6.3.5.3
   ATP + N2-Formyl-N1-(5-phospho-D-ribosyl)glycinamide + L-glutamine + H2O => ADP + 2-(Formamido)-N1-(5-phospho-D-ribosyl)acetamidine + L-glutamate + H+ + phosphate  (cytosol)
   Genes: 1265637.3.2157_5_6.peg or 1265637.3.2157_5_6.peg

9. phosphoribosylaminoimidazole synthase, EC 6.3.3.1
   ATP + 2-(Formamido)-N1-(5-phospho-D-ribosyl)acetamidine => ADP + 5-amino-1-(5-phospho-D-ribosyl)imidazole + 2 H+ + phosphate  (cytosol)
   Genes: 1265637.3.2083_8.peg

10. Phosphoribosylaminoimidazole carboxylase, EC 4.1.1.21
   5-amino-1-(5-phospho-D-ribosyl)imidazole + ATP + Bicarbonate => 5-amino-1-(5-phospho-D-ribosyl)imidazole-4-carboxylate + ADP + H+ + phosphate  (cytosol)
   Genes: 1265637.3.513_15.peg

11. phosphoribosylaminoimidazolesuccinocarboxamide synthase, EC 6.3.2.6
   5-amino-1-(5-phospho-D-ribosyl)imidazole-4-carboxylate + L-aspartate + ATP => (S)-2-[5-Amino-1-(5-phospho-D-ribosyl)imidazole-4-carboxamido]succinate + ADP + H+ + phosphate  (cytosol)
   Genes: 1265637.3.2067_10.peg

12. GAR transformylase-T, EC 2.1.2.-
   ATP + Formate + N1-(5-Phospho-D-ribosyl)glycinamide => ADP + N2-Formyl-N1-(5-phospho-D-ribosyl)glycinamide + H+ + phosphate  (cytosol)
   Genes: SA08_RS18840 or WP_000173431.1

13. Insosine Kinase, EC 2.7.1.73
   ATP + Inosine => ADP + H+ + IMP  (cytosol)
   Genes: SA08_RS09225

Genes: SA08_RS21320, WP_000423763.1, 1265637.3.4770_12.peg, 1265637.3.513_15.peg, 1265637.3.2084_3.peg, SA08_RS18840, WP_000173431.1, 1265637.3.172.peg, SA08_RS09225, 1265637.3.4771.peg, 1265637.3.2083_8.peg, 1265637.3.2067_10.peg, 1265637.3.2157_5_6.peg

Subsystem: Purine synthesis